methanol oxidation to formaldehyde IV in Stanieria cyanosphaera
Subsystem of Stanieria-Cyanosphaera (paromita98/RECONSTRUCTION-OF-GENOME-SCALE-METABOLIC-MODEL), a genome-scale metabolic model of Stanieria cyanosphaera. It holds 3 reactions.

1. hydrogen-peroxide:hydrogen-peroxide oxidoreductase, EC 1.11.1.6, 1.11.1.21
   2 H2O2 => 2 H2O + O2  (cytosol)

2. methanol:hydrogen-peroxide oxidoreductase, EC 1.11.1.6, 1.11.1.21
   H2O2 + Methanol => 2 H2O + Formaldehyde  (cytosol)

3. Hydorogen-peroxide:hydrogen-peroxide oxidoreductase, EC 1.11.1.6, 1.11.1.21
   4 O2 + 2 3-Hydroxyanthranilate => 2 H+ + 2 H2O2 + 2 O2- + Cinnavalininate  (cytosol)